ethanol degradation III in an organism or community that the file does not name
Subsystem of Mada106 (Talon-Jost/SynCom), a genome-scale metabolic model of an organism or community that the file does not name. It holds 26 reactions and 13 genes.

1. 2,5-dioxopentanoate:NADP+ 5-oxidoreductase, EC 1.2.1.26
   H2O + NADP + 2,5-Dioxopentanoate <=> 2 H+ + 2-Oxoglutarate + NADPH  (cytosol)
   Genes: gnl_DSMZ_unitig_0_quiver_consensus_1021411_1022826 or gnl_DSMZ_unitig_0_quiver_consensus_1032980_1034398 or gnl_DSMZ_unitig_0_quiver_consensus_1567961_1566486 or gnl_DSMZ_unitig_0_quiver_consensus_2459018_2457528 or gnl_DSMZ_unitig_0_quiver_consensus_2879809_2881311 or gnl_DSMZ_unitig_0_quiver_consensus_3071914_3070475 or gnl_DSMZ_unitig_0_quiver_consensus_3193510_3192083

2. Acetaldehyde:NAD+ oxidoreductase, EC 1.2.1.5
   H2O + NAD + Acetaldehyde => 2 H+ + NADH + Acetate  (cytosol)
   Genes: gnl_DSMZ_unitig_0_quiver_consensus_1021363_1022832 or gnl_DSMZ_unitig_0_quiver_consensus_1032980_1034398 or gnl_DSMZ_unitig_0_quiver_consensus_1567961_1566486 or gnl_DSMZ_unitig_0_quiver_consensus_2459042_2457567 or gnl_DSMZ_unitig_0_quiver_consensus_2879809_2881311 or gnl_DSMZ_unitig_0_quiver_consensus_3071914_3070475

3. Acetate:CoA ligase (AMP-forming), EC 6.2.1.1
   ATP + CoA + Acetate => PPi + H+ + AMP + Acetyl-CoA  (cytosol)
   Genes: gnl_DSMZ_unitig_0_quiver_consensus_2694344_2696239

4. ATP:acetate adenylyltransferase, EC 6.2.1.1
   ATP + Acetate => PPi + Acetyl adenylate  (cytosol)
   Genes: gnl_DSMZ_unitig_0_quiver_consensus_2694344_2696239

5. acetyl adenylate:CoA acetyltransferase, EC 6.2.1.1
   CoA + Acetyl adenylate => H+ + AMP + Acetyl-CoA  (cytosol)
   Genes: gnl_DSMZ_unitig_0_quiver_consensus_2694344_2696239

6. 3-aminopropanal:NAD+ oxidoreductase, EC 1.2.1.19, 1.5.1.35
   2 H+ + NADH + beta-Alanine <=> H2O + NAD + 3-Aminopropanal  (cytosol)
   Genes: gnl_DSMZ_unitig_0_quiver_consensus_1021417_1022817 or gnl_DSMZ_unitig_0_quiver_consensus_1032980_1034398 or gnl_DSMZ_unitig_0_quiver_consensus_1567961_1566486 or gnl_DSMZ_unitig_0_quiver_consensus_2459042_2457567 or gnl_DSMZ_unitig_0_quiver_consensus_2879809_2881311 or gnl_DSMZ_unitig_0_quiver_consensus_3071914_3070475

7. D-Glyceraldehyde:NAD+ oxidoreductase, EC 1.2.1.3, 1.1.1.70
   H2O + NAD + D-Glyceraldehyde => 2 H+ + NADH + Glycerate  (cytosol)
   Genes: gnl_DSMZ_unitig_0_quiver_consensus_1021411_1022826 or gnl_DSMZ_unitig_0_quiver_consensus_1032980_1034398 or gnl_DSMZ_unitig_0_quiver_consensus_1567961_1566486 or gnl_DSMZ_unitig_0_quiver_consensus_2879809_2881311 or gnl_DSMZ_unitig_0_quiver_consensus_3071914_3070475

8. 4-Aminobutyraldehyde:NAD+ oxidoreductase, EC 1.2.1.3, 1.1.1.70
   H2O + NADP + 4-Aminobutanal => 2 H+ + NADPH + GABA  (cytosol)
   Genes: gnl_DSMZ_unitig_0_quiver_consensus_1021411_1022826 or gnl_DSMZ_unitig_0_quiver_consensus_1032980_1034398 or gnl_DSMZ_unitig_0_quiver_consensus_1567961_1566486 or gnl_DSMZ_unitig_0_quiver_consensus_2879809_2881311 or gnl_DSMZ_unitig_0_quiver_consensus_3071914_3070475

9. 4-aminobutanal:NAD+ 1-oxidoreductase, EC 1.2.1.19, 1.5.1.35
   H2O + NAD + 4-Aminobutanal => 2 H+ + NADH + GABA  (cytosol)
   Genes: gnl_DSMZ_unitig_0_quiver_consensus_1021417_1022817 or gnl_DSMZ_unitig_0_quiver_consensus_1032980_1034398 or gnl_DSMZ_unitig_0_quiver_consensus_1567961_1566486 or gnl_DSMZ_unitig_0_quiver_consensus_2879809_2881311 or gnl_DSMZ_unitig_0_quiver_consensus_3071914_3070475

10. Indole-3-acetaldehyde:NAD+ oxidoreductase, EC 1.2.1.3, 1.1.1.70
   H2O + NAD + Indoleacetaldehyde <=> 2 H+ + NADH + Indoleacetate  (cytosol)
   Genes: gnl_DSMZ_unitig_0_quiver_consensus_1021411_1022826 or gnl_DSMZ_unitig_0_quiver_consensus_1032980_1034398 or gnl_DSMZ_unitig_0_quiver_consensus_1567961_1566486 or gnl_DSMZ_unitig_0_quiver_consensus_2879809_2881311 or gnl_DSMZ_unitig_0_quiver_consensus_3071914_3070475

11. 2-Propyn-1-al:NAD+ oxidoreductase, EC 1.2.1.3, 1.1.1.70
   H2O + NAD + 2-Propyn-1-al <=> 2 H+ + NADH + Propynoate  (cytosol)
   Genes: gnl_DSMZ_unitig_0_quiver_consensus_1021411_1022826 or gnl_DSMZ_unitig_0_quiver_consensus_1032980_1034398 or gnl_DSMZ_unitig_0_quiver_consensus_1567961_1566486 or gnl_DSMZ_unitig_0_quiver_consensus_2879809_2881311 or gnl_DSMZ_unitig_0_quiver_consensus_3071914_3070475

12. D-Glucuronolactone:NAD+ oxidoreductase, EC 1.2.1.3, 1.1.1.70
   2 H2O + NAD + Glucurone => 3 H+ + NADH + D-Glucarate  (cytosol)
   Genes: gnl_DSMZ_unitig_0_quiver_consensus_1021411_1022826 or gnl_DSMZ_unitig_0_quiver_consensus_1032980_1034398 or gnl_DSMZ_unitig_0_quiver_consensus_1567961_1566486 or gnl_DSMZ_unitig_0_quiver_consensus_2879809_2881311 or gnl_DSMZ_unitig_0_quiver_consensus_3071914_3070475

13. 4-Trimethylammoniobutanal:NAD+ 1-oxidoreductase, EC 1.2.1.47
   H2O + NAD + 4-Trimethylammoniobutanal <=> 2 H+ + NADH + gamma-butyrobetaine  (cytosol)
   Genes: gnl_DSMZ_unitig_0_quiver_consensus_1021411_1022826 or gnl_DSMZ_unitig_0_quiver_consensus_1032977_1034404 or gnl_DSMZ_unitig_0_quiver_consensus_1567967_1566525 or gnl_DSMZ_unitig_0_quiver_consensus_2459018_2457528 or gnl_DSMZ_unitig_0_quiver_consensus_2879809_2881311 or gnl_DSMZ_unitig_0_quiver_consensus_3071914_3070475 or gnl_DSMZ_unitig_0_quiver_consensus_3193510_3192083

14. 3,4-Dihydroxyphenylacetaldehyde:NAD+ oxidoreductase, EC 1.2.1.29
   H2O + NAD + Protocatechuatealdehyde <=> 2 H+ + NADH + Homoprotocatechuate  (cytosol)
   Genes: gnl_DSMZ_unitig_0_quiver_consensus_1021363_1022832 or gnl_DSMZ_unitig_0_quiver_consensus_1032980_1034398 or gnl_DSMZ_unitig_0_quiver_consensus_1567961_1566486 or gnl_DSMZ_unitig_0_quiver_consensus_2459042_2457567 or gnl_DSMZ_unitig_0_quiver_consensus_2879809_2881311 or gnl_DSMZ_unitig_0_quiver_consensus_3071914_3070475

15. (S)-Methylmalonate semialdehyde:NAD+ oxidoreductase, EC 1.2.1.3, 1.1.1.70
   H2O + NAD + 3-Oxo-2-methylpropanoate <=> 2 H+ + NADH + Methylmalonate  (cytosol)
   Genes: gnl_DSMZ_unitig_0_quiver_consensus_1021411_1022826 or gnl_DSMZ_unitig_0_quiver_consensus_1032980_1034398 or gnl_DSMZ_unitig_0_quiver_consensus_1567961_1566486 or gnl_DSMZ_unitig_0_quiver_consensus_2879809_2881311 or gnl_DSMZ_unitig_0_quiver_consensus_3071914_3070475

16. Imidazole acetaldehyde:NAD+ oxidoreductase, EC 1.2.1.3, 1.1.1.70
   H2O + NAD + Imidazole acetaldehyde <=> 2 H+ + NADH + 4-Imidazoleacetate  (cytosol)
   Genes: gnl_DSMZ_unitig_0_quiver_consensus_1021411_1022826 or gnl_DSMZ_unitig_0_quiver_consensus_1032980_1034398 or gnl_DSMZ_unitig_0_quiver_consensus_1567961_1566486 or gnl_DSMZ_unitig_0_quiver_consensus_2879809_2881311 or gnl_DSMZ_unitig_0_quiver_consensus_3071914_3070475

17. 3alpha,7alpha-Dihydroxy-5beta-cholestan-26-al:NAD+ oxidoreductase, EC 1.2.1.3, 1.1.1.70
   H2O + NAD + 3alpha,7alpha-Dihydroxy-5beta-cholestan-26-al <=> 2 H+ + NADH + 3alpha,7alpha-Dihydroxy-5beta-cholestanate  (cytosol)
   Genes: gnl_DSMZ_unitig_0_quiver_consensus_1021411_1022826 or gnl_DSMZ_unitig_0_quiver_consensus_1032980_1034398 or gnl_DSMZ_unitig_0_quiver_consensus_1567961_1566486 or gnl_DSMZ_unitig_0_quiver_consensus_2879809_2881311 or gnl_DSMZ_unitig_0_quiver_consensus_3071914_3070475

18. 3,4-Dihydroxymandelaldehyde:NAD+ oxidoreductase, EC 1.2.1.5
   H2O + NAD + 3,4-Dihydroxymandelaldehyde <=> 2 H+ + NADH + Dihydroxymandelic acid  (cytosol)
   Genes: gnl_DSMZ_unitig_0_quiver_consensus_1021363_1022832 or gnl_DSMZ_unitig_0_quiver_consensus_1032980_1034398 or gnl_DSMZ_unitig_0_quiver_consensus_1567961_1566486 or gnl_DSMZ_unitig_0_quiver_consensus_2459042_2457567 or gnl_DSMZ_unitig_0_quiver_consensus_2879809_2881311 or gnl_DSMZ_unitig_0_quiver_consensus_3071914_3070475

19. 3-Methoxy-4-hydroxyphenylglycolaldehyde:NAD+ oxidoreductase, EC 1.2.1.5
   H2O + NAD + 3-Methoxy-4-hydroxyphenylglycolaldehyde <=> 2 H+ + NADH + Vanillylmandelic acid  (cytosol)
   Genes: gnl_DSMZ_unitig_0_quiver_consensus_1021363_1022832 or gnl_DSMZ_unitig_0_quiver_consensus_1032980_1034398 or gnl_DSMZ_unitig_0_quiver_consensus_1567961_1566486 or gnl_DSMZ_unitig_0_quiver_consensus_2459042_2457567 or gnl_DSMZ_unitig_0_quiver_consensus_2879809_2881311 or gnl_DSMZ_unitig_0_quiver_consensus_3071914_3070475

20. 5-Hydroxyindoleacetaldehyde:NAD+ oxidoreductase, EC 1.2.1.3, 1.1.1.70
   H2O + NAD + 5-Hydroxyindoleacetaldehyde <=> 2 H+ + NADH + 5-Hydroxyindoleacetate  (cytosol)
   Genes: gnl_DSMZ_unitig_0_quiver_consensus_1021411_1022826 or gnl_DSMZ_unitig_0_quiver_consensus_1032980_1034398 or gnl_DSMZ_unitig_0_quiver_consensus_1567961_1566486 or gnl_DSMZ_unitig_0_quiver_consensus_2879809_2881311 or gnl_DSMZ_unitig_0_quiver_consensus_3071914_3070475

21. N4-Acetylaminobutanal:NAD+ oxidoreductase, EC 1.2.1.3, 1.1.1.70
   H2O + NAD + N4-Acetylaminobutanal <=> 2 H+ + NADH + 4-Acetamidobutanoate  (cytosol)
   Genes: gnl_DSMZ_unitig_0_quiver_consensus_1021411_1022826 or gnl_DSMZ_unitig_0_quiver_consensus_1032980_1034398 or gnl_DSMZ_unitig_0_quiver_consensus_1567961_1566486 or gnl_DSMZ_unitig_0_quiver_consensus_2879809_2881311 or gnl_DSMZ_unitig_0_quiver_consensus_3071914_3070475

22. Chloroacetaldehyde:NAD+ oxidoreductase, EC 1.2.1.3, 1.1.1.70
   H2O + NAD + 2-Chloroethanal <=> 2 H+ + NADH + Chloroacetic acid  (cytosol)
   Genes: gnl_DSMZ_unitig_0_quiver_consensus_1021411_1022826 or gnl_DSMZ_unitig_0_quiver_consensus_1032980_1034398 or gnl_DSMZ_unitig_0_quiver_consensus_1567961_1566486 or gnl_DSMZ_unitig_0_quiver_consensus_2879809_2881311 or gnl_DSMZ_unitig_0_quiver_consensus_3071914_3070475

23. Aldehyde:NAD+ oxidoreductase, EC 1.2.1.3, 1.1.1.70
   H2O + NAD + Perillaldehyde <=> 2 H+ + NADH + Perillic acid  (cytosol)
   Genes: gnl_DSMZ_unitig_0_quiver_consensus_1021411_1022826 or gnl_DSMZ_unitig_0_quiver_consensus_1032980_1034398 or gnl_DSMZ_unitig_0_quiver_consensus_1567961_1566486 or gnl_DSMZ_unitig_0_quiver_consensus_2879809_2881311 or gnl_DSMZ_unitig_0_quiver_consensus_3071914_3070475

24. 1-octanal dehydrogenase (NAD+), EC 1.2.1.3, 1.1.1.70
   H2O + NAD + octanal <=> 2 H+ + NADH + octanoate  (cytosol)
   Genes: gnl_DSMZ_unitig_0_quiver_consensus_1021411_1022826 or gnl_DSMZ_unitig_0_quiver_consensus_1032980_1034398 or gnl_DSMZ_unitig_0_quiver_consensus_1567961_1566486 or gnl_DSMZ_unitig_0_quiver_consensus_2879809_2881311 or gnl_DSMZ_unitig_0_quiver_consensus_3071914_3070475

25. fatty aldehyde dehydrogenase, EC 1.2.1.3, 1.1.1.70
   H2O + NAD + 1-Octanal <=> 2 H+ + NADH + octanoate  (cytosol)
   Genes: gnl_DSMZ_unitig_0_quiver_consensus_1021411_1022826 or gnl_DSMZ_unitig_0_quiver_consensus_1032980_1034398 or gnl_DSMZ_unitig_0_quiver_consensus_1567961_1566486 or gnl_DSMZ_unitig_0_quiver_consensus_2879809_2881311 or gnl_DSMZ_unitig_0_quiver_consensus_3071914_3070475

26. 3-Butyn-1-al:NAD+ oxidoreductase, EC 1.2.1.3, 1.1.1.70
   H2O + NAD + 3-Butyn-1-al <=> 2 H+ + NADH + 3-Butynoate  (cytosol)
   Genes: gnl_DSMZ_unitig_0_quiver_consensus_1021411_1022826 or gnl_DSMZ_unitig_0_quiver_consensus_1032980_1034398 or gnl_DSMZ_unitig_0_quiver_consensus_1567961_1566486 or gnl_DSMZ_unitig_0_quiver_consensus_2879809_2881311 or gnl_DSMZ_unitig_0_quiver_consensus_3071914_3070475

Genes: gnl_DSMZ_unitig_0_quiver_consensus_2694344_2696239, gnl_DSMZ_unitig_0_quiver_consensus_1021411_1022826, gnl_DSMZ_unitig_0_quiver_consensus_1032980_1034398, gnl_DSMZ_unitig_0_quiver_consensus_1567961_1566486, gnl_DSMZ_unitig_0_quiver_consensus_2459018_2457528, gnl_DSMZ_unitig_0_quiver_consensus_2879809_2881311, gnl_DSMZ_unitig_0_quiver_consensus_3071914_3070475, gnl_DSMZ_unitig_0_quiver_consensus_3193510_3192083, gnl_DSMZ_unitig_0_quiver_consensus_1021363_1022832, gnl_DSMZ_unitig_0_quiver_consensus_2459042_2457567, gnl_DSMZ_unitig_0_quiver_consensus_1021417_1022817, gnl_DSMZ_unitig_0_quiver_consensus_1032977_1034404, gnl_DSMZ_unitig_0_quiver_consensus_1567967_1566525